Pyruvate metabolism in Salmonella enterica subsp enterica serovar Agona str 02 O 05
Subsystem of AGORA2 Salmonella enterica subsp enterica serovar Agona str 02 O 05, a genome-scale metabolic model of Salmonella enterica subsp enterica serovar Agona str 02 O 05, version 2.01. It holds 32 reactions and 63 genes.

1. S-(2-Hydroxyacyl)glutathione hydrolase (2HAGH)
   Water + S-(2-Hydroxyacyl)glutathione <-> 2-Hydroxy carboxylate + Reduced glutathione  (cytosol)
   Genes: WP_000286123.1

2. Lactoylglutathione Lyase (LGTHL), EC 4.4.1.5
   Reduced glutathione + methylglyoxal -> (R)-S-lactoylglutathionate(1-)  (cytosol)
   Genes: SA02_RS09195 or WP_001237787.1
   Rhea 19072; KEGG R02530; MetaNetX MNXR100355

3. Hydroxyacylglutathione Hydrolase (GLYOX), EC 3.1.2.6
   Water + (R)-S-lactoylglutathionate(1-) -> Reduced glutathione + proton + D-lactate  (cytosol)
   Genes: (WP_001052773.1 or SA02_RS15600) or WP_000286123.1
   Rhea 25248; KEGG R01736; MetaNetX MNXR100353

4. D-Lactate dehydrogenase irreversible (D_LACD), EC 1.1.2.4, 1.1.2.5
   2 Ferricytochrome c + D-lactate -> 2 Ferrocytochrome C + 2 proton + Pyruvate  (cytosol)
   Genes: SA02_RS23535 or WP_000095234.1 or SA02_RS19815
   MetaNetX MNXR68632

5. 2-aceto-2-hydroxybutanoate synthase (ACHBS), EC 2.2.1.6
   2-Oxobutanoate + proton + Pyruvate -> (S)-2-Aceto-2-hydroxybutanoate + Carbon dioxide  (cytosol)
   Genes: WP_000168438.1
   MetaNetX MNXR76182

6. acetylenedicarboxylate carboxy-lyase (pyruvate-forming) (ACTLDCCL)
   Acetylenedicarboxylate + Water + proton <-> Carbon dioxide + Pyruvate  (cytosol)
   Genes: WP_001173237.1

7. D-Lactate Dehydrogenase (LDH_D), EC 1.1.1.28
   D-lactate + Nicotinamide adenine dinucleotide <-> proton + Nicotinamide adenine dinucleotide - reduced + Pyruvate  (cytosol)
   Genes: (SA02_RS19815 or WP_000095234.1 or SA02_RS23535) or (WP_000095234.1 or SA02_RS23535 or SA02_RS19815)
   Rhea 16372; KEGG R00704; MetaNetX MNXR101037

8. pyruvate formate lyase (PFL), EC 2.3.1.54
   Coenzyme A + Pyruvate -> Acetyl-CoA + Formate  (cytosol)
   Genes: (SA02_RS28230 or SA02_RS17915 or SA02_RS21755) or (SA02_RS17905 or SA02_RS21750)
   MetaNetX MNXR4175

9. acetaldehyde dehydrogenase (acetylating) (ACALD), EC 1.2.1.10
   Acetaldehyde + Coenzyme A + Nicotinamide adenine dinucleotide <-> Acetyl-CoA + proton + Nicotinamide adenine dinucleotide - reduced  (cytosol)
   Genes: SA02_RS17635 or SA02_RS24040
   MetaNetX MNXR353

10. Acetyl-CoA:carbon-dioxide ligase (ADP-forming) (ACCOACL), EC 6.4.1.2
   Acetyl-CoA + Carboxybiotin-carboxyl-carrier protein -> Holocarboxylase (biotin covalent bound to Lys residue of apoC) + Malonyl-CoA  (cytosol)
   Genes: SA02_RS10715 and SA02_RS18615
   MetaNetX MNXR48676

11. Pyruvate-flavodoxin oxidoreductase (EC 1.2.7.-) (POR4), EC 1.2.7.1
   Acetyl-CoA + Carbon dioxide + Reduced ferredoxin <-> Coenzyme A + Oxidized ferredoxin + proton + Pyruvate  (cytosol)
   Genes: SA02_RS23550
   MetaNetX MNXR84837

12. pyruvate oxidase (POX), EC 1.2.2.2
   Water + Pyruvate + Ubiquinone-8 -> Acetate + Carbon dioxide + Ubiquinol-8  (cytosol)
   Genes: SA02_RS21525
   MetaNetX MNXR55841

13. acetate kinase (ACKr), EC 2.7.2.1
   Acetate + ATP <-> Acetyl phosphate + ADP  (cytosol)
   Genes: (WP_000095689.1 or SA02_RS18760 or SA02_RS28235) or (WP_001001854.1 or SA02_RS28235 or WP_000120647.1)
   MetaNetX MNXR390

14. acylphosphatase (2) (ACYP_2), EC 3.6.1.7
   Acetyl phosphate + Water -> Acetate + proton + hydrogenphosphate  (cytosol)
   Genes: SA02_RS18205
   MetaNetX MNXR461

15. Pyrophosphate:acetate phosphotransferase (PPIACPT)
   Acetate + Diphosphate -> Acetyl phosphate + hydrogenphosphate  (cytosol)
   Genes: WP_000855343.1 or SA02_RS16430 or SA02_RS22600 or WP_000428749.1
   MetaNetX MNXR8294

16. phosphotransacetylase (PTAr), EC 2.3.1.8
   Acetyl-CoA + hydrogenphosphate <-> Acetyl phosphate + Coenzyme A  (cytosol)
   Genes: SA02_RS18755 or WP_000086692.1
   MetaNetX MNXR4502

17. pyruvate decarboxylase (PYRDC), EC 4.1.1.1
   proton + Pyruvate -> Acetaldehyde + Carbon dioxide  (cytosol)
   Genes: SA02_RS18430 or SA02_RS18430
   MetaNetX MNXR4550

18. pyruvate oxidase (PYROX), EC 1.2.3.3
   proton + O2 + hydrogenphosphate + Pyruvate -> Acetyl phosphate + Carbon dioxide + Hydrogen peroxide  (cytosol)
   Genes: WP_000815324.1
   MetaNetX MNXR4372

19. D-lactate dehydrogenase (LDH_D2), EC 1.1.2.4
   D-lactate + Ubiquinone-8 -> Pyruvate + Ubiquinol-8  (cytosol)
   Genes: SA02_RS19815 or WP_000095234.1 or SA02_RS23535
   MetaNetX MNXR69308

20. aldehyde dehydrogenase (aminoacetaldehyde, nad[c]) (AACGLYDH), EC 1.2.1.3
   Aminoacetaldehyde + Water + Nicotinamide adenine dinucleotide <-> Glycine + 2 proton + Nicotinamide adenine dinucleotide - reduced  (cytosol)
   Genes: WP_001097674.1 or SA02_RS27180 or WP_001075642.1 or WP_000985847.1 or WP_000153505.1 or WP_000183988.1
   MetaNetX MNXR27865

21. (R)-Acetoin racemase (ACTNR)
   (R)-Acetoin <-> (S)-Acetoin  (cytosol)
   Genes: WP_000816286.1 or SA02_RS25780 or SA02_RS13220

22. 2-Oxogluterate synthase (AKGS), EC 1.2.4.2, 1.8.1.4, 2.3.1.61
   Carbon dioxide + Nicotinamide adenine dinucleotide - reduced + Succinyl-CoA -> 2-Oxoglutarate + Coenzyme A + Nicotinamide adenine dinucleotide  (cytosol)
   Genes: SA02_RS14305 or SA02_RS14300 or WP_000972961.1
   MetaNetX MNXR595

23. alcohol dehydrogenase (glycerol) (ALCD19), EC 1.1.1.1
   D-Glyceraldehyde + proton + Nicotinamide adenine dinucleotide - reduced <-> Glycerol + Nicotinamide adenine dinucleotide  (cytosol)
   Genes: SA02_RS24040 or SA02_RS23120 or WP_000152567.1 or SA02_RS22695 or WP_000864936.1
   MetaNetX MNXR68334

24. 2-Hydroxyethylenedicarboxylate hydro-lyase (HEDCHL)
   enol-Oxaloacetate <-> Acetylenedicarboxylate + Water  (cytosol)
   Genes: WP_001173237.1

25. Lactaldehyde Dehydrogenase (LCADi), EC 1.2.1.22
   Water + (S)-lactaldehyde + Nicotinamide adenine dinucleotide -> 2 proton + L-lactate + Nicotinamide adenine dinucleotide - reduced  (cytosol)
   Genes: SA02_RS08695 or SA02_RS13040
   Rhea 14280; KEGG R01446; MetaNetX MNXR101018

26. L-Lactate dehydrogenase, irreversible (L_LACD)
   2 Ferricytochrome c + L-lactate -> 2 Ferrocytochrome C + 2 proton + Pyruvate  (cytosol)
   Genes: SA02_RS25350

27. L-Lactate dehydrogenase (ubiquinone) (L_LACD2), EC 1.1.2.3
   L-lactate + Ubiquinone-8 -> Pyruvate + Ubiquinol-8  (cytosol)
   Genes: SA02_RS25350
   MetaNetX MNXR55668

28. L-Lactate dehydrogenase (menaquinone) (L_LACD3), EC 1.1.2.3
   L-lactate + Menaquinone 8 -> Menaquinol 8 + Pyruvate  (cytosol)
   Genes: SA02_RS25350
   MetaNetX MNXR69304

29. Lactaldehyde reductase (glycolaldehyde) (LCAR2)
   glycolaldehyde + proton + Nicotinamide adenine dinucleotide - reduced <-> 1,2-Ethanediol + Nicotinamide adenine dinucleotide  (cytosol)
   Genes: WP_000013562.1 or SA02_RS24280 or WP_000009261.1
   MetaNetX MNXR14888

30. Malic Enzyme (NADP) (ME2), EC 1.1.1.40
   L-malate + Nicotinamide adenine dinucleotide phosphate -> Carbon dioxide + Nicotinamide adenine dinucleotide phosphate - reduced + Pyruvate  (cytosol)
   Genes: SA02_RS17675 or WP_000344299.1
   Rhea 18256; KEGG R00216; MetaNetX MNXR101443

31. Methylglyoxal Synthase (MGSA), EC 4.2.3.3
   Dihydroxyacetone phosphate -> methylglyoxal + hydrogenphosphate  (cytosol)
   Genes: WP_000424187.1 or SA02_RS18170
   Rhea 17940; KEGG R01016; MetaNetX MNXR101551

32. phosphoenolpyruvate carboxylase (PPC), EC 4.1.1.31
   Carbon dioxide + Water + Phosphoenolpyruvate -> proton + Oxaloacetate + hydrogenphosphate  (cytosol)
   Genes: SA02_RS13385 or WP_001005548.1